Biotin metabolism in Helicobacter pylori Hp H 21
Subsystem of AGORA2 Helicobacter pylori Hp H 21, a genome-scale metabolic model of Helicobacter pylori Hp H 21, version 2.01. It holds 8 reactions and 8 genes.
Reactions are grouped by the subsystem they have in other AGORA2 strains.

- L-alanine + H+ + Pimeloyl-CoA <=> 8-Amino-7-oxononanoate + CO2 + CoA in the cytoplasm. 8-amino-7-oxononanoate synthase (EC 2.3.1.47), no gene assigned.
- 8-Amino-7-oxononanoate + S-Adenosyl-L-methionine <=> S-Adenosyl-4-methylthio-2-oxobutanoate + 7,8-Diaminononanoate in the cytoplasm. adenosylmethionine-8-amino-7-oxononanoate transaminase (EC 2.6.1.62), encoded by 992067.3.1145.peg.
- ATP + CO2 + 7,8-Diaminononanoate => ADP + Dethiobiotin + 3 H+ + phosphate in the cytoplasm. dethiobiotin synthase (EC 6.3.3.3), encoded by 992067.3.76.peg.
- S-Adenosyl-L-methionine + Dethiobiotin + Sulfur => Biotin + 5-Deoxyadenosine + H+ + L-methionine in the cytoplasm. Biotin synthase (EC 2.8.1.6), encoded by 992067.3.1624.peg.
- d-biotin d-sulfoxide + H+ + NADH => Biotin + H2O + NAD+ in the cytoplasm. Biotin sulfoxide reductase (EC 1.-.-.-), encoded by AYS33_RS03970 or WP_000028337.1.
- d-biotin d-sulfoxide + H+ + NADPH => Biotin + H2O + NADP+ in the cytoplasm. Biotin sulfoxide reductase (EC 1.-.-.-), encoded by AYS33_RS03970 or WP_000028337.1.
- Holocarboxylase (biotin covalent bound to Lys residue of apoC) + ATP + Bicarbonate => ADP + Carboxybiotin-carboxyl-carrier protein + H+ + phosphate in the cytoplasm. biotin-carboxyl-carrier-protein:carbon-dioxide ligase (ADP-forming), encoded by unknown gene and AYS33_RS03785 and unknown gene and AYS33_RS03790.
- S-Adenosyl-L-methionine + Malonyl-CoA => S-Adenosyl-L-homocysteine + Malonyl-CoA methyl ester in the cytoplasm. Malonyl-CoA methyltransferase BioC (EC 2.1.1.197), encoded by 992067.3.1304_2.peg.

Genes: 992067.3.1145.peg, AYS33_RS03970, WP_000028337.1, AYS33_RS03785, AYS33_RS03790, 992067.3.1624.peg, 992067.3.76.peg, 992067.3.1304_2.peg